One subsystem of Path2Models BMID000000141719, a genome-scale metabolic model of Bifidobacterium longum subsp. infantis (strain 157F): 3 reactions and 2 genes.
The model assigns no subsystems; reactions are grouped by the KEGG pathway of their KEGG reaction, so a group may be only a fragment of its pathway. Arrows are two-way because the pipeline did not curate directions.

reaction | equation | compartment | EC | gene rule | PMID
L-Valine:2-oxoglutarate aminotransferase | 3-methyl-2-oxobutanoate + L-glutamate <=> L-valine zwitterion + 2-oxoglutarate | intracellular | 2.6.1.42, 2.6.1.6 | BLIF_0803 or BLIF_1090 | -
L-Isoleucine:2-oxoglutarate aminotransferase | 2-oxoglutarate + L-isoleucine zwitterion <=> (S)-3-methyl-2-oxovalerate + L-glutamate | intracellular | 2.6.1.42, 2.6.1.67 | BLIF_0803 | -
L-Leucine:2-oxoglutarate aminotransferase | 4-methyl-2-oxopentanoate + L-glutamate <=> L-leucine zwitterion + 2-oxoglutarate | intracellular | 2.6.1.42, 2.6.1.6, 2.6.1.67 | BLIF_0803 | -

Genes: BLIF_0803, BLIF_1090

Subsystem: Glucosinolate biosynthesis